Reactions with no subsystem in Staphylococcus aureus subsp aureus Btn1260
Subsystem of AGORA2 Staphylococcus aureus subsp aureus Btn1260, a genome-scale metabolic model of Staphylococcus aureus subsp aureus Btn1260, version 2.01. It holds 13 reactions and 19 genes.

reaction | equation | compartment | EC | gene rule | PMID
ATP synthase (four protons for one ATP) | ADP [cytosol] + 4 H+ [extracellular space] + phosphate [cytosol] => ATP [cytosol] + H2O [cytosol] + 3 H+ [cytosol] | several | 3.6.3.14 | SDAG_RS14590 and SDAG_RS14595 and unknown genes and SDAG_RS14610 and unknown gene and SDAG_RS14600 and unknown gene and SDAG_RS14605 | -
cytochrome oxidase bd (ubiquinol-8: 2 protons) | 2 H+ [cytosol] + 0.5 O2 [cytosol] + Ubiquinol-8 [cytosol] => H2O [cytosol] + 2 H+ [extracellular space] + Ubiquinone-8 [cytosol] | several | 1.10.3.14 | 585148.3.567.peg or 585148.3.568.peg | -
hydrogenase (ubiquinone-8: 2 protons) | Hydrogen [cytosol] + 2 H+ [cytosol] + Ubiquinone-8 [cytosol] => 2 H+ [extracellular space] + Ubiquinol-8 [cytosol] | several | 1.12.99.6 | SDAG_RS09385 and unknown genes | -
NADH dehydrogenase (ubiquinone-8 ) | H+ + NADH + Ubiquinone-8 => NAD+ + Ubiquinol-8 | cytosol | 1.6.5.3 | (SDAG_RS08660 or SDAG_RS08645) or SDAG_RS19390 | -
Nitrate reductase (Ubiquinol-8) | 2 H+ [cytosol] + Nitrate [cytosol] + Ubiquinol-8 [cytosol] => H2O [cytosol] + 2 H+ [extracellular space] + Nitrite [cytosol] + Ubiquinone-8 [cytosol] | several | 1.7.99.4 | 585148.3.2183_3.peg or 585148.3.2184_4.peg or 585148.3.2185_2.peg or 585148.3.2186_1.peg | -
Cytochrome oxidase, proton pump (Menaquinol) | 4 H+ [cytosol] + Menaquinol 8 [cytosol] + 0.5 O2 [cytosol] => H2O [cytosol] + 4 H+ [extracellular space] + Menaquinone 8 [cytosol] | several | 1.10.3.12 | 585148.3.538_10.peg or 585148.3.539_9.peg or 585148.3.540_11.peg or 585148.3.541_12.peg | -
NADH dehydrogenase (menaquinone-8 & 0 protons) | H+ + Menaquinone 8 + NADH => Menaquinol 8 + NAD+ | cytosol | 1.6.5.3 | (SDAG_RS08660 or SDAG_RS08645) or SDAG_RS19390 | -
cytochrome oxidase bd (menaquinol-8: 2 protons) | 2 H+ [cytosol] + Menaquinol 8 [cytosol] + 0.5 O2 [cytosol] => H2O [cytosol] + 2 H+ [extracellular space] + Menaquinone 8 [cytosol] | several | 1.10.3.12 | 585148.3.567.peg or 585148.3.568.peg | -
bio1 | 0.0079397 10-Formyltetrahydrofolate + 0.0079397 2-Demethylmenaquinone 8 + 0.0079397 5-Methyltetrahydrofolate + 0.0079397 acyl carrier protein + 0.0018061 Peptidoglycan polymer (n subunits) + 0.0079397 Adenosylcobalamin + 0.0018061 Anteisoheptadecanoyllipoteichoic acid (n=24), linked, unsubstituted + 0.0018061 Anteisoheptadecanoyllipoteichoic acid (n=24), linked, N-acetyl-D-glucosamine + 0.0018061 Anteisoheptadecanoyllipoteichoic acid (n=24), linked, D-alanine substituted + 0.0018061 Anteisoheptadecanoyllipoteichoic acid (n=24), linked, glucose substituted + 0.26756 L-alanine + 0.0079397 S-Adenosyl-L-methionine + 0.1934 L-arginine + 0.14833 L-asparagine + 0.14833 L-aspartate + 41.2914 ATP + 0.0079397 calcium(2+) + 0.0079397 Chloride + 0.0085871 cardiolipin (tetraoctadecanoyl, n-C18:0) + 0.0085871 cardiolipin (14-methyl-hexadecanoyl, anteiso-C17) + 0.0085871 cardiolipin (15-methyl-hexadecanoyl, iso-C17) + 0.0079397 CoA + 0.0079397 Co2+ + 0.026124 CTP + 0.0079397 Cu2+ + 0.056954 L-cysteine + 0.017955 dATP + 0.0089235 dCTP + 0.0089235 dGTP + DNA replication + 0.017955 dTTP + 0.0079397 FAD + 0.0079397 Fe2+ + 0.0079397 Fe3+ + 0.261 L-glutamine + 0.261 L-glutamate + 0.40933 Glycine + 0.0018061 glycerol teichoic acid (n=45), linked, unsubstituted + 0.0018061 glycerol teichoic acid (n=45), linked, D-ala substituted + 0.0018061 glycerol teichoic acid (n=45), linked, glucose substituted + 0.0079397 Reduced glutathione + 0.042403 GTP + 41.257 H+ + 0.081948 L-histidine + 0.0018061 Isoheptadecanoyllipoteichoic acid (n=24), linked, unsubstituted + 0.0018061 Isoheptadecanoyllipoteichoic acid (n=24), linked, N-acetyl-D-glucosamine + 0.0018061 Isoheptadecanoyllipoteichoic acid (n=24), linked, D-alanine substituted + 0.0018061 Isoheptadecanoyllipoteichoic acid (n=24), linked, glucose substituted + 0.27043 L-isoleucine + 0.0079397 potassium + 0.34746 L-leucine + 0.3237 L-lysine + 0.1135 L-methionine + 0.0079397 magnesium + 0.0079397 Mn2+ + 0.0079397 Menaquinone 8 + 0.0079397 NAD+ + 0.0079397 NADP+ + 0.0085871 phosphatidylethanolamine (dioctadecanoyl, n-C18:0) + 0.0085871 Phosphatidylethanolamine (14-methyl-hexadecanoyl, anteiso-C17) + 0.0085871 Phosphatidylethanolamine (15-methyl-hexadecanoyl, iso-C17) + 0.0085871 Phosphatidylglycerol (dioctadecanoyl, n-C18:0) + 0.0085871 Phosphatidylglycerol (14-methyl-hexadecanoyl, anteiso-C17) + 0.0085871 Phosphatidylglycerol (15-methyl-hexadecanoyl, iso-C17) + 0.17619 L-phenylalanine + 0.0079397 Protoheme + 0.16103 L-proline + Protein biosynthesis + 0.0079397 Putrescine + 0.0079397 Pyridoxal 5-phosphate + 0.0079397 Ubiquinone-8 + 0.0079397 Riboflavin + RNA transcription + 0.21675 L-serine + 0.0079397 Siroheme + 0.0079397 sulfate + 0.0079397 Spermidine + 0.0018061 Stearoyllipoteichoic acid (n=24), linked, unsubstituted + 0.0018061 Stearoyllipoteichoic acid (n=24), linked, N-acetyl-D-glucosamine + 0.0018061 Stearoyllipoteichoic acid (n=24), linked, D-alanine substituted + 0.0018061 Stearoyllipoteichoic acid (n=24), linked, glucose substituted + 0.0018061 minor teichoic acid (acetylgalactosamine glucose phosphate, n=30) + 0.001806 teichuronic acid (GlcA + GalNac, 45 repeating unit) + 0.0079397 5,6,7,8-Tetrahydrofolate + 0.0079397 Thiamine diphosphate + 0.18684 L-threonine + 0.054496 L-tryptophan + 0.11104 L-tyrosine + 0.0018061 Undecaprenyl diphosphate + 0.001806 UDP-D-glucuronate + 0.028225 UTP + 0.30772 L-valine + 0.0079397 Zinc => 0.0072242 Peptidoglycan polymer (n-1 subunits) + 41.257 ADP + 0.0079397 apoprotein + Produced biomass + 0.0079397 Cobinamide + 0.0079397 5,6-Dimethylbenzimidazole + 45.354 H2O + 41.2491 phosphate + 0.1849 Diphosphate | cytosol | - | - | -
Nitrate reductase (Menaquinol-8) | 2 H+ [cytosol] + Menaquinol 8 [cytosol] + Nitrate [cytosol] => H2O [cytosol] + 2 H+ [extracellular space] + Menaquinone 8 [cytosol] + Nitrite [cytosol] | several | 1.7.99.4 | 585148.3.2183_3.peg or 585148.3.2184_4.peg or 585148.3.2185_2.peg or 585148.3.2186_1.peg | -
Trimethylamine N-oxide reductase (menaquinol 8) | H+ + Menaquinol 8 + Trimethylamine N-oxide => H2O + Menaquinone 8 + trimethylamine | cytosol | 1.6.6.9 | - | -
NADH dehydrogenase (demethylmenaquinone-8 & 0 protons) | 2-Demethylmenaquinone 8 + H+ + NADH => 2-Demethylmenaquinol 8 + NAD+ | cytosol | 1.6.5.3 | (SDAG_RS08645 or SDAG_RS08660) or SDAG_RS19390 | -
Trimethylamine N-oxide reductase (demethylmenaquinol 8) | 2-Demethylmenaquinol 8 + H+ + Trimethylamine N-oxide => 2-Demethylmenaquinone 8 + H2O + trimethylamine | cytosol | 1.6.6.9 | - | -

Genes: SDAG_RS14590, SDAG_RS14595, SDAG_RS14610, SDAG_RS14600, SDAG_RS14605, 585148.3.538_10.peg, 585148.3.539_9.peg, 585148.3.540_11.peg, 585148.3.541_12.peg, 585148.3.567.peg, 585148.3.568.peg, SDAG_RS09385, SDAG_RS08660, SDAG_RS08645, SDAG_RS19390, 585148.3.2183_3.peg, 585148.3.2184_4.peg, 585148.3.2185_2.peg, 585148.3.2186_1.peg